A KEGG organism pathway
Organism: Lactiplantibacillus plantarum B21 (Prokaryotes > Bacteria > Bacilli > Lactiplantibacillus)
Derived from the reference map by orthology, which does not show that the pathway is active here.

## Genes
* SH83_03090: D-alanyl-D-alanine dipeptidase [K08641; EC 3.4.13.22]
* SH83_10055: D-alanine--D-alanine ligase [K01921; EC 6.3.2.4]
* SH83_02190: alanine racemase [K01775; EC 5.1.1.1]
* SH83_02175: UDP-N-acetylmuramoyl-tripeptide--D-alanyl-D-alanine ligase [K01929; EC 6.3.2.10]
* SH83_09305: phospho-N-acetylmuramoyl-pentapeptide-transferase [K01000; EC 2.7.8.13]
* SH83_09295: UDP-diphospho-muramoylpentapeptide beta-N-acetylglucosaminyltransferase [K02563; EC 2.4.1.227]
* SH83_04170: cytochrome C2 [K07260; EC 3.4.17.14]

Name of this pathway: Vancomycin resistance - Lactiplantibacillus plantarum B21
KEGG pathway lpb01502
Class: Human Diseases > Drug resistance: antimicrobial

Vancomycin (VCM) is a glycopeptide antibiotic agent that inhibits the synthesis of peptidolgycan in the production of bacterial cell walls. It is active in most Gram-positive bacteria and acts by binding to the D-Ala-D-Ala C-terminus of pentapeptide, thus blocking the addition of subunits to the peptidoglycan backbone. The resistance to VCM was first described among enterococci in the late 1980s in Europe. Subsequently, vancomycin-resistant enteococci (VRE) have been observed in many countries. The genes encoding resistance are carried on plasmids that can tranfer themselves from cell to cell and on tranponsons that can jump from plamids to the chromosome. Up to now, at least six resistance operon types are characterized, namely VanA, VanB, VanC, VanD, VanE and VanG. The VanA and VanB operons are detected on plasmids or in the chromosome, whereas the rest are found in the chromosome. In addition, Streptomyces, which is non-pathogenic, non-glycopeptide-producing actinomycete, also shows high-level resistance to VCM. In Streptomyces, novel genes (vanK and vanJ) are characterized with no counterparts found in the resistance clusters of pathogenic bacteria. The expression of vancomycin resistance pathway is induced by the VanS-VanR two component system, and D-Ala-D-Lac or D-Ala-D-Ser dipsipeptides are formed in place of D-Ala-D-Ala dipeptide. Thus, VCM cannot bind to pentadepsipeptide[D-Lac] or pentadepsipeptide[D-Ser]. The D-Ala-D-Lac variation shows high levels of resistance to VCM, especially in VanA type, wheras the D-Ala-D-Ser variation shows low levels of resistance. The modified pepidoglycan can interact with cross-linking enzymes (PBPs), thus cell wall is successfully formed.
